MetaCyc:L-leucine degradation I in an organism or community that the file does not name
Subsystem of Model Exported from COBRA Toolbox (emilpaulitz/PCM), a genome-scale metabolic model of an organism or community that the file does not name. It holds 5 reactions and 15 genes.

1. L-Leucine:2-oxoglutarate aminotransferase, EC 2.6.1.42
   alpha-Ketoglutarate, 2-Oxoglutarate + L-Leucine <=> Glutamate + 4-Methyl-2-oxopentanoate  (chloroplast)
   Genes: H0E87_014888

2. 4-methyl-2-oxopentanoate:NAD+ oxidoreductase (CoA-mehtylpropanoylating), EC 1.2.1.25
   NAD+ + CoA + 4-Methyl-2-oxopentanoate => NADH + CO2, carbon dioxide + 3-Methylbutanoyl-CoA  (chloroplast)
   Genes: Potri.T029700 or Potri.010G011300 or Potri.005G185400 or Potri.008G219650 or Potri.008G219700 or Potri.005G064000 or Potri.008G100800
   Note: Evidence and GPR from Uniprot or BRENDA

3. 3-methylcrotonoyl-CoA:carbon-dioxide ligase (ADP-forming), EC 6.4.1.4
   Adenosine 5-triphosphate + Bicarbonate + 3-Methylcrotonyl-CoA => Adenosine 5-diphosphate + Orthophosphate + 3-Methylglutaconyl-CoA  (chloroplast)
   Genes: lcl_JACEGQ020000009.1_prot_KAH8498478.1_791
   Note: Imported from aragem model, gpr from Uniprot

4. (S)-3-hydroxy-3-methylglutaryl-CoA hydro-lyase (trans-3-methylglutaconyl-CoA-forming), EC 4.2.1.18
   (S)-3-Hydroxy-3-methylglutaryl-CoA => H2O, water + 3-Methylglutaconyl-CoA  (chloroplast)
   Genes: Potri.001G153300 or Potri.003G080800
   Note: Evidence and GPR from Uniprot or BRENDA

5. (S)-3-hydroxy-3-methylglutaryl-CoA acetoacetate-lyase (acetyl-CoA-forming), EC 4.1.3.4
   (S)-3-Hydroxy-3-methylglutaryl-CoA => [FA0705] CoA 2:0 [Acetyl coenzyme A] + 4 H+, proton + Acetoacetate  (chloroplast)
   Genes: Potri.001G274100 or Potri.009G068600 or Potri.006G036800 or Potri.016G035100
   Note: Evidence and GPR from Uniprot or BRENDA